Lactobacillus brevis strain Q (Tjmoutinho/Lactobacillus): Geraniol degradation
Organism: Levilactobacillus brevis
4 reactions and 2 genes.
The model file names no subsystems; reactions are grouped by the subsystem or pathway that their identifiers have in BiGG, VMH, KEGG or MetaCyc, so a group may be only a fragment of its pathway.

reaction | equation | compartment | EC | gene rule | PMID
rxn07875 | H2O + NAD + Geranial <=> NADH + 2 H+ + Geranic acid | cytosol | 1.2.1.-, 1.2.1.86 | 1580_._134_._peg_._2311 | -
rxn07876 | H2O + NAD + (R)-(+)-Citronellal <=> NADH + 2 H+ + Citronellate | cytosol | 1.2.1.- | 1580_._134_._peg_._2311 | -
rxn07885 | H2O + NAD + (S)-(-)-Citronellal <=> NADH + 2 H+ + Citronellate | cytosol | 1.2.1.- | 1580_._134_._peg_._2311 | -
3-hydroxy-5-methylhex-4-enoyl-CoA:NAD+ oxidoreductase | NAD + 3-Hydroxy-5-methylhex-4-enoyl-CoA <=> NADH + H+ + 5-Methyl-3-oxo-4-hexenoyl-CoA | cytosol | 1.1.1.35 | 1580_._134_._peg_._2385 | -

Genes: 1580_._134_._peg_._2311, 1580_._134_._peg_._2385